Path2Models BMID000000141957: Biosynthesis of ansamycins
Organism: Simkania negevensis (strain ATCC VR-1471 / Z)
1 reaction and 1 gene.
The model assigns no subsystems; reactions are grouped by the KEGG pathway of their KEGG reaction, so a group may be only a fragment of its pathway. Arrows are two-way because the pipeline did not curate directions.

reaction | equation | compartment | EC | gene rule | PMID
MNXR60191_i: sedoheptulose-7-phosphate:D-glyceraldehyde-3-phosphate glycolaldehydetransferase | sedoheptulose 7-phosphate(2-) + 1-deoxy-1-imino-D-erythrose 4-phosphate ⇌ 3-amino-3-deoxy-D-fructose 6-phosphate + D-ribose 5-phosphate | intracellular | 2.2.1.-, 2.2.1.1 | SNE_A04190 | -